KBase model GCF_000250675.2: Citrate cycle (TCA cycle)
Organism: Nocardia brasiliensis ATCC 700358
11 reactions and 11 genes.
The model file names no subsystems; reactions are grouped by the subsystem or pathway that their identifiers have in BiGG, VMH, KEGG or MetaCyc, so a group may be only a fragment of its pathway.

1. (S)-malate:NAD+ oxidoreductase, EC 1.1.1.299, 1.1.1.37
   NAD + L-Malate ⇌ NADH + Oxaloacetate + H+  (cytosol)
   Genes: O3I_RS28690

2. acetyl-CoA:oxaloacetate C-acetyltransferase (thioester-hydrolysing), EC 2.3.3.1, 2.3.3.16, 2.3.3.3
   H2O + Acetyl-CoA + Oxaloacetate → CoA + H+ + Citrate  (cytosol)
   Genes: O3I_RS03765 and O3I_RS20645 and O3I_RS03750 and O3I_RS20640

3. citrate hydro-lyase (cis-aconitate-forming), EC 4.2.1.3, 4.2.1.4
   Citrate ⇌ H2O + cis-Aconitate  (cytosol)
   Genes: O3I_RS27730

4. isocitrate hydro-lyase (cis-aconitate-forming), EC 4.2.1.3
   Isocitrate ⇌ H2O + cis-Aconitate  (cytosol)
   Genes: O3I_RS27730

5. Succinate:CoA ligase (ADP-forming), EC 6.2.1.5
   ATP + CoA + Succinate ⇌ ADP + Phosphate + Succinyl-CoA  (cytosol)
   Genes: O3I_RS37815 and O3I_RS37810

6. succinyl-CoA:enzyme N6-(dihydrolipoyl)lysine S-succinyltransferase, EC 2.3.1.61
   Succinyl-CoA + Dihydrolipoamide ⇌ CoA + S-Succinyldihydrolipoamide  (cytosol)
   Genes: O3I_RS35685

7. 3-Carboxy-1-hydroxypropyl-ThPP:lipoamde, EC 1.2.4.2
   Lipoamide + 3-Carboxy-1-hydroxypropyl-ThPP ⇌ TPP + S-Succinyldihydrolipoamide  (cytosol)
   Genes: O3I_RS35685

8. 2-Oxoglutarate:Thiamin diphosphate 2-oxidoreductase(decarboxylating, EC 1.2.4.2
   2-Oxoglutarate + TPP + H+ → CO2 + 3-Carboxy-1-hydroxypropyl-ThPP  (cytosol)
   Genes: O3I_RS35685

9. (S)-malate hydro-lyase (fumarate-forming), EC 4.2.1.2
   L-Malate ⇌ H2O + Fumarate  (cytosol)
   Genes: O3I_RS36375

10. Isocitrate:NADP+ oxidoreductase (decarboxylating), EC 1.1.1.42
   NADP + Isocitrate ⇌ NADPH + H+ + Oxalosuccinate  (cytosol)
   Genes: O3I_RS05280

11. oxalosuccinate carboxy-lyase (2-oxoglutarate-forming), EC 1.1.1.42, 4.1.1.-
   H+ + Oxalosuccinate → CO2 + 2-Oxoglutarate  (cytosol)
   Genes: O3I_RS05280